Shewanella_oneidensis_MR-1_SEED_model (cdanielmachado/carveme_paper): Sulfur metabolism
Organism: Shewanella oneidensis
3 reactions and 5 genes.
The model file names no subsystems; reactions are grouped by the subsystem or pathway that their identifiers have in BiGG, VMH, KEGG or MetaCyc, so a group may be only a fragment of its pathway.

1. thiosulfate:cyanide sulfurtranserase, EC 2.8.1.1
   HCN + H2S2O3 ⇌ H+ + Sulfite + Thiocyanate  (cytosol_0)
   Genes: NP_720187.1 or SO4672

2. hydrogen-sulfide:NADP+ oxidoreductase, EC 1.8.1.2, 1.8.2.2
   3 H2O + 3 NADP + H2S ⇌ 3 NADPH + 3 H+ + Sulfite  (cytosol_0)
   Genes: SO3737 and SO3738

3. adenosine 3 5 bisphosphate sulfite oxidized thioredoxin oxidoreductase 3 phosphoadenosine 5 phosphosulfate forming, EC 1.8.4.8
   3-phosphoadenylylsulfate + trdrd → Adenosine 3-5-bisphosphate + H+ + Sulfite + trdox  (cytosol_0)
   Genes: unknown gene and SO3736

Genes: NP_720187.1, SO4672, SO3736, SO3737, SO3738